Pathway: Metabolic pathways - Yersinia enterocolitica FORC_002 (part 5 of 9)
KEGG pathway yef01100
Organism: Yersinia enterocolitica FORC_002 (Prokaryotes > Bacteria > Enterobacteria > Yersinia)
Derived from the reference map by orthology, which does not show that the pathway is active here.

## Phosphatidylethanolamine (PE) biosynthesis, PA => PS => PE (module M00093, complete in this genome)
3. Phosphatidylserine <=> Phosphatidylethanolamine. Phosphatidylserine <=> Phosphatidylethanolamine + CO2 (R02055, EC 4.1.1.65). Catalysed by phosphatidylserine decarboxylase: FORC2_3717.

## Arginine biosynthesis, ornithine => arginine (module M00844, complete in this genome)
1. Carbamoyl phosphate + L-Ornithine <=> L-Citrulline. Carbamoyl phosphate + L-Ornithine <=> Orthophosphate + L-Citrulline (R01398, EC 2.1.3.3). Catalysed by ornithine carbamoyltransferase: FORC2_3597.
2. L-Citrulline + L-Aspartate <=> N-(L-Arginino)succinate. ATP + L-Citrulline + L-Aspartate <=> AMP + Diphosphate + N-(L-Arginino)succinate (R01954, EC 6.3.4.5). Catalysed by argininosuccinate synthase: FORC2_2657.
3. N-(L-Arginino)succinate <=> L-Arginine + Fumarate. N-(L-Arginino)succinate <=> Fumarate + L-Arginine (R01086, EC 4.3.2.1). Catalysed by argininosuccinate lyase: FORC2_3980.

## Cysteine biosynthesis, serine => cysteine (module M00021, complete in this genome)
1. L-Serine <=> O-Acetyl-L-serine. L-Serine + Acetyl-CoA <=> O-Acetyl-L-serine + CoA (R00586, EC 2.3.1.30). Catalysed by serine O-acetyltransferase: FORC2_4016.
2. O-Acetyl-L-serine + Hydrogen sulfide <=> L-Cysteine. O-Acetyl-L-serine + Hydrogen sulfide <=> L-Cysteine + Acetate (R00897, EC 2.5.1.47). Catalysed by cysteine synthase: FORC2_1229.

## Cysteine biosynthesis, homocysteine + serine => cysteine (module M00338, complete in this genome)
1. L-Serine + L-Homocysteine <=> L-Cystathionine. L-Serine + L-Homocysteine <=> L-Cystathionine + H2O (R01290, EC 4.2.1.22). Catalysed by cystathionine beta-synthase: FORC2_1509.
2. L-Cystathionine <=> L-Cysteine. L-Cystathionine + H2O <=> L-Cysteine + Ammonia + 2-Oxobutanoate (R01001, EC 4.4.1.1). Catalysed by cystathionine gamma-lyase: FORC2_1508.

## Glutathione biosynthesis, glutamate => glutathione (module M00118, complete in this genome)
1. L-Glutamate <=> gamma-L-Glutamyl-L-cysteine. ATP + L-Glutamate + L-Cysteine <=> ADP + Orthophosphate + gamma-L-Glutamyl-L-cysteine (R00894, EC 6.3.2.2). Catalysed by glutamate---cysteine ligase: FORC2_3234.
2. gamma-L-Glutamyl-L-cysteine <=> Glutathione. ATP + gamma-L-Glutamyl-L-cysteine + Glycine <=> ADP + Orthophosphate + Glutathione (R00497, EC 6.3.2.3). Catalysed by glutathione synthase: FORC2_0715.

## Phosphate acetyltransferase-acetate kinase pathway, acetyl-CoA => acetate (module M00579, complete in this genome)
1. Acetyl-CoA <=> Acetyl phosphate. Acetyl-CoA + Orthophosphate <=> CoA + Acetyl phosphate (R00230, EC 2.3.1.8). Catalysed by phosphate acetyltransferase: FORC2_1379.
2. Acetyl phosphate <=> Acetate. ATP + Acetate <=> ADP + Acetyl phosphate (R00315, EC 2.7.2.1). Catalysed by acetate kinase: FORC2_1380.

## Glycogen degradation, glycogen => glucose-6P (module M00855, complete in this genome)
1. Starch <=> D-Glucose 1-phosphate. Starch + Orthophosphate <=> Amylose + D-Glucose 1-phosphate (R02111, EC 2.4.1.1). Catalysed by glycogen phosphorylase: FORC2_0187, FORC2_0194; 4-alpha-glucanotransferase: FORC2_0195; glycogen debranching enzyme: FORC2_0184.
2. D-Glucose 1-phosphate <=> D-Glucose 6-phosphate (R08639, EC 5.4.2.2). Catalysed by phosphoglucomutase: FORC2_2951.

## Proline degradation, proline => glutamate (module M00970, complete in this genome)
1. L-Proline <=> (S)-1-Pyrroline-5-carboxylate. L-Proline + Quinone <=> (S)-1-Pyrroline-5-carboxylate + Hydroquinone (R01253, EC 1.5.5.2). Catalysed by RHH-type transcriptional regulator, proline utilization regulon repressor / proline dehydrogenase / delta 1-pyrroline-5-carboxylate dehydrogenase: FORC2_2496.
2. (S)-1-Pyrroline-5-carboxylate <=> L-Glutamate 5-semialdehyde. L-Glutamate 5-semialdehyde <=> (S)-1-Pyrroline-5-carboxylate + H2O (R03314). Non-enzymatic.
3. L-Glutamate 5-semialdehyde <=> L-Glutamate. L-Glutamate 5-semialdehyde + NADP+ + H2O <=> L-Glutamate + NADPH + H+ (R13148, EC 1.2.1.88). Catalysed by RHH-type transcriptional regulator, proline utilization regulon repressor / proline dehydrogenase / delta 1-pyrroline-5-carboxylate dehydrogenase: FORC2_2496.

## UDP-ManNAcA biosynthesis, UDP-GlcNAc => UDP-ManNAcA (module M01014, complete in this genome)
1. UDP-N-acetyl-alpha-D-glucosamine <=> UDP-N-acetyl-D-mannosamine (R00420, EC 5.1.3.14). Catalysed by UDP-N-acetylglucosamine 2-epimerase (non-hydrolysing): FORC2_3927.
2. UDP-N-acetyl-D-mannosamine <=> UDP-N-acetyl-D-mannosaminouronate. UDP-N-acetyl-D-mannosamine + 2 NAD+ + H2O <=> UDP-N-acetyl-D-mannosaminouronate + 2 NADH + 2 H+ (R03317, EC 1.1.1.336). Catalysed by UDP-N-acetyl-D-mannosaminuronic acid dehydrogenase: FORC2_3926.

## Cobalamin biosynthesis, anaerobic, uroporphyrinogen III => sirohydrochlorin => cobyrinate a,c-diamide (module M00924, partly present)
1. Uroporphyrinogen III <=> Precorrin 2. Reaction R03194 (FORC2_0226, FORC2_3339, FORC2_0156, FORC2_2729, FORC2_3915), as in step 6 of module M00846.
2. Precorrin 2 <=> Sirohydrochlorin. Reaction R03947 (FORC2_0226, FORC2_3339), as in step 7 of module M00846.
3. Sirohydrochlorin <=> Cobalt-sirohydrochlorin. Sirohydrochlorin + Cobalt ion <=> Cobalt-sirohydrochlorin + 2 H+ (R05807, EC 4.99.1.3). Catalysed by sirohydrochlorin cobaltochelatase: FORC2_2696.
4. Cobalt-sirohydrochlorin <=> Cobalt-factor III. Cobalt-sirohydrochlorin + S-Adenosyl-L-methionine <=> Cobalt-factor III + S-Adenosyl-L-homocysteine (R05808, EC 2.1.1.151). Catalysed by precorrin-2/cobalt-factor-2 C20-methyltransferase: FORC2_2695.
5. Cobalt-factor III <=> Cobalt-precorrin 4. S-Adenosyl-L-methionine + Cobalt-factor III + Reduced acceptor <=> S-Adenosyl-L-homocysteine + Cobalt-precorrin 4 + Acceptor (R11580, EC 2.1.1.272). Catalysed by precorrin-3B C17-methyltransferase / cobalt-factor III methyltransferase: FORC2_2698.
6. Cobalt-precorrin 4 <=> Cobalt-precorrin 5A. Cobalt-precorrin 4 + S-Adenosyl-L-methionine <=> Cobalt-precorrin 5A + S-Adenosyl-L-homocysteine (R05810, EC 2.1.1.271). Catalysed by precorrin-4/cobalt-precorrin-4 C11-methyltransferase: FORC2_2700.
7. Cobalt-precorrin 5A <=> Cobalt-precorrin 5B. Cobalt-precorrin 5A + H2O <=> Cobalt-precorrin 5B + Acetaldehyde (R07772, EC 3.7.1.12). Catalysed by cobalt-precorrin 5A hydrolase: FORC2_2699.
8. Cobalt-precorrin 5B <=> Cobalt-precorrin 6. Cobalt-precorrin 5B + S-Adenosyl-L-methionine <=> Cobalt-precorrin 6 + S-Adenosyl-L-homocysteine (R07773, EC 2.1.1.195). Catalysed by cobalt-precorrin-5B (C1)-methyltransferase: FORC2_2703.
9. Cobalt-precorrin 6 <=> Cobalt-dihydro-precorrin 6. Cobalt-precorrin 6 + NADH + H+ <=> Cobalt-dihydro-precorrin 6 + NAD+ (R05812, EC 1.3.1.106). Catalysed by precorrin-6A/cobalt-precorrin-6A reductase: FORC2_2697.
10. Cobalt-dihydro-precorrin 6 <=> Cobalt-precorrin 7. Cobalt-dihydro-precorrin 6 + S-Adenosyl-L-methionine <=> Cobalt-precorrin 7 + S-Adenosyl-L-homocysteine + CO2 (R07774, EC 2.1.1.196). Catalysed by cobalt-precorrin-6B (C15)-methyltransferase: FORC2_2701.
11. Cobalt-precorrin 7 <=> Cobalt-precorrin 8. Cobalt-precorrin 7 + S-Adenosyl-L-methionine <=> Cobalt-precorrin 8 + S-Adenosyl-L-homocysteine (R07775, EC 2.1.1.289). Catalysed by cobalt-precorrin-7 (C5)-methyltransferase: FORC2_2702.
12. Cobalt-precorrin 8 <=> Cobyrinate (R05814, EC 5.4.99.60). Catalysed by precorrin-8X/cobalt-precorrin-8 methylmutase: FORC2_2704.
13. Cobyrinate <=> Cob(II)yrinate a,c diamide. Cobyrinate + 2 L-Glutamine + 2 ATP + 2 H2O <=> Cob(II)yrinate a,c diamide + 2 L-Glutamate + 2 ADP + 2 Orthophosphate (R05815, EC 6.3.5.11). Catalysed by cobyrinic acid a,c-diamide synthase: FORC2_2706.

## Reductive pentose phosphate cycle (Calvin cycle) (module M00165, partly present)
1. CO2 + D-Ribulose 1,5-bisphosphate <=> 3-Phospho-D-glycerate. Reaction R00024. No gene is listed for this step.
2. 3-Phospho-D-glycerate <=> 3-Phospho-D-glyceroyl phosphate. Reaction R01512 (FORC2_0728), as in step 7 of module M00001.
3. 3-Phospho-D-glyceroyl phosphate <=> D-Glyceraldehyde 3-phosphate. Reaction R01061 (FORC2_1303, FORC2_1915), as in step 6 of module M00001.
4. D-Glyceraldehyde 3-phosphate <=> Glycerone phosphate. Reaction R01015 (FORC2_4006), as in step 5 of module M00001.
5. D-Glyceraldehyde 3-phosphate + Glycerone phosphate <=> D-Fructose 1,6-bisphosphate. Reaction R01068 (FORC2_0729), as in step 4 of module M00001.
6. D-Fructose 1,6-bisphosphate <=> D-Fructose 6-phosphate. Reaction R00762 (FORC2_4001, FORC2_3676), as in step 8 of module M00003.
7. D-Fructose 6-phosphate + D-Glyceraldehyde 3-phosphate <=> D-Erythrose 4-phosphate + D-Xylulose 5-phosphate. Reaction R01067 (FORC2_0726, FORC2_3246, FORC2_3247), as in step 8 of module M00004.
8. D-Erythrose 4-phosphate + Glycerone phosphate <=> Sedoheptulose 1,7-bisphosphate. Sedoheptulose 1,7-bisphosphate <=> Glycerone phosphate + D-Erythrose 4-phosphate (R01829, EC 4.1.2.13). Catalysed by fructose-bisphosphate aldolase, class II: FORC2_0729.
9. From the product of step 7: D-Erythrose 4-phosphate + D-Fructose 6-phosphate <=> Sedoheptulose 7-phosphate + D-Glyceraldehyde 3-phosphate. Reaction R08575 (FORC2_3491), as in step 7 of module M00004.
10. From the product of step 8: Sedoheptulose 1,7-bisphosphate <=> Sedoheptulose 7-phosphate. Reaction R01845. No gene is listed for this step.
11. Sedoheptulose 7-phosphate + D-Glyceraldehyde 3-phosphate <=> D-Ribose 5-phosphate + D-Xylulose 5-phosphate. Reaction R01641 (FORC2_0726, FORC2_3246, FORC2_3247), as in step 6 of module M00004.
12. D-Ribose 5-phosphate <=> D-Ribulose 5-phosphate. Reaction R01056 (FORC2_0734), as in step 5 of module M00004.
13. From the product of step 11: D-Xylulose 5-phosphate <=> D-Ribulose 5-phosphate. Reaction R01529 (FORC2_0223), as in step 4 of module M00004.
14. D-Ribulose 5-phosphate <=> D-Ribulose 1,5-bisphosphate. ATP + D-Ribulose 5-phosphate <=> ADP + D-Ribulose 1,5-bisphosphate (R01523, EC 2.7.1.19). Catalysed by phosphoribulokinase: FORC2_0241.

## Reductive citrate cycle (Arnon-Buchanan cycle) (module M00173, partly present)
1. Acetyl-CoA <=> Pyruvate. Reaction R01196 (FORC2_2124), as in the alternative to steps 1-3 of module M00307. Alternatively: Reaction R10866 (FORC2_2124), as in the alternative to steps 1-3 of module M00307.
2. Pyruvate <=> Phosphoenolpyruvate. ATP + Pyruvate + H2O <=> AMP + Phosphoenolpyruvate + Orthophosphate (R00199, EC 2.7.9.2). Catalysed by pyruvate, water dikinase: FORC2_2199.
3. Phosphoenolpyruvate <=> Oxaloacetate. Orthophosphate + Oxaloacetate <=> H2O + Phosphoenolpyruvate + CO2 (R00345, EC 4.1.1.31). Catalysed by phosphoenolpyruvate carboxylase: FORC2_3984.
4. Oxaloacetate <=> (S)-Malate. Reaction R00342 (FORC2_3672), as in step 10 of module M00009.
5. (S)-Malate <=> Fumarate. Reaction R01082 (FORC2_0158, FORC2_3273, FORC2_2036), as in step 9 of module M00009.
6. Fumarate <=> Succinate. Reaction R02164 (FORC2_2926, FORC2_2925, FORC2_2928, FORC2_2927, FORC2_3720, FORC2_3721, FORC2_3722, FORC2_3723), as in step 8 of module M00009.
7. Succinate <=> Succinyl-CoA. Reaction R00405 (FORC2_2921, FORC2_2922), as in step 7 of module M00009.
8. Succinyl-CoA <=> 2-Oxoglutarate. Reaction R01197. No gene is listed for this step.
9. 2-Oxoglutarate <=> Isocitrate. Reaction R00267 (FORC2_1702), as in step 3 of module M00009.
10. Isocitrate <=> cis-Aconitate. Reaction R01900 (FORC2_3396, FORC2_1987), as in step 2 of module M00009.
11. cis-Aconitate <=> Citrate. Reaction R01325 (FORC2_3396, FORC2_1987), as in step 2 of module M00009.
12. Citrate <=> (3S)-Citryl-CoA. Reaction R01322. No gene is listed for this step.
13. (3S)-Citryl-CoA <=> Oxaloacetate + Acetyl-CoA. Reaction R00354. No gene is listed for this step.

## Methylaspartate cycle (module M00740, partly present)
1. Oxaloacetate + Acetyl-CoA <=> Citrate. Reaction R00351 (FORC2_2929), as in step 1 of module M00009.
2. Citrate <=> cis-Aconitate. Reaction R01325 (FORC2_3396, FORC2_1987), as in step 2 of module M00009.
3. cis-Aconitate <=> Isocitrate. Reaction R01900 (FORC2_3396, FORC2_1987), as in step 2 of module M00009.
4. Isocitrate <=> Oxalosuccinate. Reaction R01899 (FORC2_1702), as in step 3 of module M00009.
5. Oxalosuccinate <=> 2-Oxoglutarate. Reaction R00268 (FORC2_1702), as in step 3 of module M00009.
6. 2-Oxoglutarate <=> L-Glutamate. L-Glutamate + NADP+ + H2O <=> 2-Oxoglutarate + Ammonia + NADPH + H+ (R00248, EC 1.4.1.13, 1.4.1.4). Catalysed by glutamate dehydrogenase (NADP+): FORC2_0143; glutamate synthase (NADPH) large chain: FORC2_0473; glutamate synthase (NADPH) small chain: FORC2_0472.
7. L-Glutamate <=> L-threo-3-Methylaspartate. L-threo-3-Methylaspartate <=> L-Glutamate (R00262, EC 5.4.99.1). Catalysed by methylaspartate mutase sigma subunit: FORC2_0154; methylaspartate mutase epsilon subunit: FORC2_0152.
8. L-threo-3-Methylaspartate <=> Mesaconate. L-threo-3-Methylaspartate <=> Mesaconate + Ammonia (R03696, EC 4.3.1.2). Catalysed by methylaspartate ammonia-lyase: FORC2_0151.
9. Mesaconate <=> 2-Methylfumaryl-CoA. Reaction R10904. No gene is listed for this step.
10. 2-Methylfumaryl-CoA <=> L-erythro-3-Methylmalyl-CoA. Reaction R05076. No gene is listed for this step.
11. L-erythro-3-Methylmalyl-CoA <=> Glyoxylate. Reaction R00934. No gene is listed for this step.
12. Glyoxylate + Acetyl-CoA <=> L-Malyl-CoA. Reaction R00473. No gene is listed for this step.
13. L-Malyl-CoA <=> (S)-Malate. Reaction R10612. No gene is listed for this step.
14. (S)-Malate <=> Oxaloacetate. Reaction R00342 (FORC2_3672), as in step 10 of module M00009.

## C5 isoprenoid biosynthesis, non-mevalonate pathway (module M00096, partly present)
1. D-Glyceraldehyde 3-phosphate + Pyruvate <=> 1-Deoxy-D-xylulose 5-phosphate. Pyruvate + D-Glyceraldehyde 3-phosphate <=> 1-Deoxy-D-xylulose 5-phosphate + CO2 (R05636, EC 2.2.1.7). Catalysed by 1-deoxy-D-xylulose-5-phosphate synthase: FORC2_3115.
2. 1-Deoxy-D-xylulose 5-phosphate <=> 2-C-Methyl-D-erythritol 4-phosphate. 2-C-Methyl-D-erythritol 4-phosphate + NADP+ <=> 1-Deoxy-D-xylulose 5-phosphate + NADPH + H+ (R05688, EC 1.1.1.267). Catalysed by 1-deoxy-D-xylulose-5-phosphate reductoisomerase: FORC2_0870.
3. 2-C-Methyl-D-erythritol 4-phosphate <=> 4-(Cytidine 5'-diphospho)-2-C-methyl-D-erythritol. 2-C-Methyl-D-erythritol 4-phosphate + CTP <=> 4-(Cytidine 5'-diphospho)-2-C-methyl-D-erythritol + Diphosphate (R05633, EC 2.7.7.60). Catalysed by 2-C-methyl-D-erythritol 4-phosphate cytidylyltransferase: FORC2_3330.
4. 4-(Cytidine 5'-diphospho)-2-C-methyl-D-erythritol <=> 2-Phospho-4-(cytidine 5'-diphospho)-2-C-methyl-D-erythritol. 4-(Cytidine 5'-diphospho)-2-C-methyl-D-erythritol + ATP <=> 2-Phospho-4-(cytidine 5'-diphospho)-2-C-methyl-D-erythritol + ADP (R05634, EC 2.7.1.148). Catalysed by 4-diphosphocytidyl-2-C-methyl-D-erythritol kinase: FORC2_1833.
5. 2-Phospho-4-(cytidine 5'-diphospho)-2-C-methyl-D-erythritol <=> 2-C-Methyl-D-erythritol 2,4-cyclodiphosphate. 2-Phospho-4-(cytidine 5'-diphospho)-2-C-methyl-D-erythritol <=> 2-C-Methyl-D-erythritol 2,4-cyclodiphosphate + CMP (R05637, EC 4.6.1.12). Catalysed by 2-C-methyl-D-erythritol 2,4-cyclodiphosphate synthase: FORC2_3329.
6. 2-C-Methyl-D-erythritol 2,4-cyclodiphosphate <=> 1-Hydroxy-2-methyl-2-butenyl 4-diphosphate. 2-C-Methyl-D-erythritol 2,4-cyclodiphosphate + 2 Reduced ferredoxin <=> 1-Hydroxy-2-methyl-2-butenyl 4-diphosphate + H2O + 2 Oxidized ferredoxin (R08689, EC 1.17.7.1). Catalysed by (E)-4-hydroxy-3-methylbut-2-enyl-diphosphate synthase: FORC2_1087. Alternatively: 1-Hydroxy-2-methyl-2-butenyl 4-diphosphate + H2O + Oxidized flavodoxin <=> 2-C-Methyl-D-erythritol 2,4-cyclodiphosphate + Reduced flavodoxin (R10859, EC 1.17.7.3). Catalysed by (E)-4-hydroxy-3-methylbut-2-enyl-diphosphate synthase: FORC2_1087.
7. 1-Hydroxy-2-methyl-2-butenyl 4-diphosphate <=> Isopentenyl diphosphate. 1-Hydroxy-2-methyl-2-butenyl 4-diphosphate + 2 Reduced ferredoxin + 2 H+ <=> Isopentenyl diphosphate + 2 Oxidized ferredoxin + H2O (R05884, EC 1.17.7.4). Catalysed by 4-hydroxy-3-methylbut-2-en-1-yl diphosphate reductase: FORC2_3477.
8. Isopentenyl diphosphate <=> Dimethylallyl diphosphate. Reaction R01123. No gene is listed for this step.

## Pimeloyl-ACP biosynthesis, BioC-BioH pathway, malonyl-ACP => pimeloyl-ACP (module M00572, partly present)
1. Malonyl-[acyl-carrier protein] <=> Malonyl-[acp] methyl ester. S-Adenosyl-L-methionine + Malonyl-[acyl-carrier protein] <=> S-Adenosyl-L-homocysteine + Malonyl-[acp] methyl ester (R09543, EC 2.1.1.197). Catalysed by malonyl-CoA O-methyltransferase: FORC2_2885.
2. Malonyl-[acp] methyl ester <=> 3-Ketoglutaryl-[acp] methyl ester. Malonyl-[acp] methyl ester + Malonyl-[acyl-carrier protein] <=> 3-Ketoglutaryl-[acp] methyl ester + CO2 + Acyl-carrier protein (R10115, EC 2.3.1.179, 2.3.1.41). Catalysed by 3-oxoacyl-[acyl-carrier-protein] synthase I: FORC2_0913, FORC2_1337; 3-oxoacyl-[acyl-carrier-protein] synthase II: FORC2_0916, FORC2_1602, FORC2_1669, FORC2_3305.
3. 3-Ketoglutaryl-[acp] methyl ester <=> 3-Hydroxyglutaryl-[acp] methyl ester. 3-Ketoglutaryl-[acp] methyl ester + NADPH + H+ <=> 3-Hydroxyglutaryl-[acp] methyl ester + NADP+ (R10116, EC 1.1.1.100). Catalysed by 3-oxoacyl-[acyl-carrier protein] reductase: FORC2_0915, FORC2_1667, FORC2_2090, FORC2_3302.
4. 3-Hydroxyglutaryl-[acp] methyl ester <=> Enoylglutaryl-[acp] methyl ester. 3-Hydroxyglutaryl-[acp] methyl ester <=> Enoylglutaryl-[acp] methyl ester + H2O (R10117, EC 4.2.1.59). Catalysed by 3-hydroxyacyl-[acyl-carrier-protein] dehydratase: FORC2_0877.
5. Enoylglutaryl-[acp] methyl ester <=> Glutaryl-[acp] methyl ester. Reaction R10118. No gene is listed for this step.
6. Glutaryl-[acp] methyl ester <=> 3-Ketopimeloyl-[acp] methyl ester. Glutaryl-[acp] methyl ester + Malonyl-[acyl-carrier protein] <=> 3-Ketopimeloyl-[acp] methyl ester + CO2 + Acyl-carrier protein (R10119, EC 2.3.1.179, 2.3.1.41). Catalysed by 3-oxoacyl-[acyl-carrier-protein] synthase I: FORC2_0913, FORC2_1337; 3-oxoacyl-[acyl-carrier-protein] synthase II: FORC2_0916, FORC2_1602, FORC2_1669, FORC2_3305.
7. 3-Ketopimeloyl-[acp] methyl ester <=> 3-Hydroxypimeloyl-[acp] methyl ester. 3-Ketopimeloyl-[acp] methyl ester + NADPH + H+ <=> 3-Hydroxypimeloyl-[acp] methyl ester + NADP+ (R10120, EC 1.1.1.100). Catalysed by 3-oxoacyl-[acyl-carrier protein] reductase: FORC2_0915, FORC2_1667, FORC2_2090, FORC2_3302.
8. 3-Hydroxypimeloyl-[acp] methyl ester <=> Enoylpimeloyl-[acp] methyl ester. 3-Hydroxypimeloyl-[acp] methyl ester <=> Enoylpimeloyl-[acp] methyl ester + H2O (R10121, EC 4.2.1.59). Catalysed by 3-hydroxyacyl-[acyl-carrier-protein] dehydratase: FORC2_0877.
9. Enoylpimeloyl-[acp] methyl ester <=> Pimeloyl-[acyl-carrier protein] methyl ester. Reaction R10122. No gene is listed for this step.
10. Pimeloyl-[acyl-carrier protein] methyl ester <=> Pimeloyl-[acyl-carrier protein]. Pimeloyl-[acyl-carrier protein] methyl ester + H2O <=> Pimeloyl-[acyl-carrier protein] + Methanol (R09725, EC 3.1.1.85). Catalysed by pimeloyl-[acyl-carrier protein] methyl ester esterase: FORC2_0198.

## Cobalamin biosynthesis, aerobic, uroporphyrinogen III => precorrin 2 => cobyrinate a,c-diamide (module M00925, partly present)
1. Uroporphyrinogen III <=> Precorrin 2. Reaction R03194 (FORC2_0226, FORC2_3339, FORC2_0156, FORC2_2729, FORC2_3915), as in step 6 of module M00846.
2. Precorrin 2 <=> Precorrin 3A. S-Adenosyl-L-methionine + Precorrin 2 <=> S-Adenosyl-L-homocysteine + Precorrin 3A + H+ (R03948, EC 2.1.1.130). Catalysed by precorrin-2/cobalt-factor-2 C20-methyltransferase: FORC2_2695.
3. Precorrin 3A <=> Precorrin 3B. Reaction R05217. No gene is listed for this step.
4. Precorrin 3B <=> Precorrin 4. S-Adenosyl-L-methionine + Precorrin 3B <=> S-Adenosyl-L-homocysteine + Precorrin 4 (R05180, EC 2.1.1.131). Catalysed by precorrin-3B C17-methyltransferase / cobalt-factor III methyltransferase: FORC2_2698.
5. Precorrin 4 <=> Precorrin 5. S-Adenosyl-L-methionine + Precorrin 4 <=> S-Adenosyl-L-homocysteine + Precorrin 5 (R05181, EC 2.1.1.133). Catalysed by precorrin-4/cobalt-precorrin-4 C11-methyltransferase: FORC2_2700.
6. Precorrin 5 <=> Precorrin 6X. Reaction R05219. No gene is listed for this step.
7. Precorrin 6X <=> Precorrin 6Y. Precorrin 6Y + NADP+ <=> Precorrin 6X + NADPH + H+ (R05150, EC 1.3.1.54). Catalysed by precorrin-6A/cobalt-precorrin-6A reductase: FORC2_2697.
8. Precorrin 6Y <=> Precorrin 8X. Reaction R05149. No gene is listed for this step.
9. Precorrin 8X <=> Hydrogenobyrinate (R05177, EC 5.4.99.61). Catalysed by precorrin-8X/cobalt-precorrin-8 methylmutase: FORC2_2704.
10. Hydrogenobyrinate <=> Hydrogenobyrinate a,c diamide. Hydrogenobyrinate + 2 L-Glutamine + 2 ATP + 2 H2O <=> Hydrogenobyrinate a,c diamide + 2 Orthophosphate + 2 L-Glutamate + 2 ADP (R05224, EC 6.3.5.9). Catalysed by cobyrinic acid a,c-diamide synthase: FORC2_2706.
11. Hydrogenobyrinate a,c diamide <=> Cob(II)yrinate a,c diamide. Reaction R05227. No gene is listed for this step.

## Methylcitrate cycle (module M00982, partly present)
1. Oxaloacetate + Propanoyl-CoA <=> 2-Methylcitrate. Reaction R00931. No gene is listed for this step.
2. 2-Methylcitrate <=> 2-Methyl-trans-aconitate. Reaction R11263. No gene is listed for this step.
3. 2-Methyl-trans-aconitate <=> (Z)-But-2-ene-1,2,3-tricarboxylate. Reaction R11264. No gene is listed for this step.
4. (Z)-But-2-ene-1,2,3-tricarboxylate <=> (2S,3R)-3-Hydroxybutane-1,2,3-tricarboxylate. (2S,3R)-3-Hydroxybutane-1,2,3-tricarboxylate <=> (Z)-But-2-ene-1,2,3-tricarboxylate + H2O (R04425, EC 4.2.1.99). Catalysed by aconitate hydratase 2 / 2-methylisocitrate dehydratase: FORC2_3396; aconitate hydratase A / 2-methylisocitrate dehydratase: FORC2_1987.
5. (2S,3R)-3-Hydroxybutane-1,2,3-tricarboxylate <=> Succinate. (2S,3R)-3-Hydroxybutane-1,2,3-tricarboxylate <=> Pyruvate + Succinate (R00409, EC 4.1.3.30). Catalysed by isocitrate/methylisocitrate lyase: FORC2_0313.
6. Succinate <=> Fumarate. Reaction R02164 (FORC2_2926, FORC2_2925, FORC2_2928, FORC2_2927, FORC2_3720, FORC2_3721, FORC2_3722, FORC2_3723), as in step 8 of module M00009.
7. Fumarate <=> (S)-Malate. Reaction R01082 (FORC2_0158, FORC2_3273, FORC2_2036), as in step 9 of module M00009.
8. (S)-Malate <=> Oxaloacetate. Reaction R00342 (FORC2_3672), as in step 10 of module M00009.

## Cysteine biosynthesis, methionine => cysteine (module M00609, partly present)
1. L-Methionine <=> S-Adenosyl-L-methionine. Reaction R00177 (FORC2_0722), as in step 1 of module M00034.
2. S-Adenosyl-L-methionine <=> S-Adenosyl-L-homocysteine. Reaction R10404. No gene is listed for this step.
3. S-Adenosyl-L-homocysteine <=> S-Ribosyl-L-homocysteine. S-Adenosyl-L-homocysteine + H2O <=> S-Ribosyl-L-homocysteine + Adenine (R00194, EC 3.2.2.9). Catalysed by adenosylhomocysteine nucleosidase: FORC2_3360.
4. S-Ribosyl-L-homocysteine <=> L-Homocysteine. S-Ribosyl-L-homocysteine <=> (S)-4,5-Dihydroxypentane-2,3-dione + L-Homocysteine (R01291, EC 4.4.1.21). Catalysed by S-ribosylhomocysteine lyase: FORC2_3233.
5. L-Homocysteine <=> L-Cystathionine. Reaction R10305. No gene is listed for this step.
6. L-Cystathionine <=> L-Cysteine. Reaction R01001 (FORC2_1508), as in step 2 of module M00338.

## Adenine ribonucleotide degradation, AMP => Urate (module M00958, partly present)
1. AMP <=> IMP. Reaction R00181. No gene is listed for this step.
2. IMP <=> Inosine. IMP + H2O <=> Inosine + Orthophosphate (R01126, EC 3.1.3.5, 3.1.3.-). Catalysed by 5'-nucleotidase: FORC2_2966; 5'/3'-nucleotidase: FORC2_3327; 5'-nucleotidase / UDP-sugar diphosphatase: FORC2_3037; GMP/IMP 5'-nucleotidase: FORC2_0210.
3. From the substrate of step 1: AMP <=> Adenosine. AMP + H2O <=> Adenosine + Orthophosphate (R00183, EC 3.1.3.5). Catalysed by 5'-nucleotidase: FORC2_2966; 5'/3'-nucleotidase: FORC2_3327; 5'-nucleotidase / UDP-sugar diphosphatase: FORC2_3037.
4. Adenosine <=> Inosine. Adenosine + H2O <=> Inosine + Ammonia (R01560, EC 3.5.4.4). Catalysed by adenosine deaminase: FORC2_2029; purine-nucleoside/S-methyl-5'-thioadenosine phosphorylase / adenosine deaminase: FORC2_3216.
5. Inosine <=> Hypoxanthine. Inosine + Orthophosphate <=> Hypoxanthine + alpha-D-Ribose 1-phosphate (R01863, EC 2.4.2.1). Catalysed by purine-nucleoside phosphorylase: FORC2_2683; purine-nucleoside phosphorylase: FORC2_3518; purine-nucleoside/S-methyl-5'-thioadenosine phosphorylase / adenosine deaminase: FORC2_3216; purine/pyrimidine-nucleoside phosphorylase: FORC2_3143.
6. Hypoxanthine <=> Xanthine. Reaction R01768 or R01769. No gene is listed for this step.
7. Xanthine <=> Urate. Reaction R02103 or R02107. No gene is listed for this step.

## GABA (gamma-Aminobutyrate) shunt (module M00027, partly present)
1. L-Glutamate <=> 4-Aminobutanoate. L-Glutamate <=> 4-Aminobutanoate + CO2 (R00261, EC 4.1.1.15). Catalysed by glutamate decarboxylase: FORC2_0524.
2. 4-Aminobutanoate <=> Succinate semialdehyde. Reaction R01648 or R10178. No gene is listed for this step.
3. Succinate semialdehyde <=> Succinate. Succinate semialdehyde + NAD+ + H2O <=> Succinate + NADH + H+ (R00713, EC 1.2.1.16). Catalysed by succinate-semialdehyde dehydrogenase / glutarate-semialdehyde dehydrogenase: FORC2_0415. Alternatively: Succinate semialdehyde + NADP+ + H2O <=> Succinate + NADPH + H+ (R00714, EC 1.2.1.16, 1.2.1.79). Catalysed by succinate-semialdehyde dehydrogenase / glutarate-semialdehyde dehydrogenase: FORC2_0415.

## Isoleucine biosynthesis, pyruvate => 2-oxobutanoate (module M00535, partly present)
1. Pyruvate <=> (R)-2-Methylmalate. Reaction R07399. No gene is listed for this step.
2. (R)-2-Methylmalate <=> 2-Methylmaleate. (R)-2-Methylmalate <=> 2-Methylmaleate + H2O (R03896, EC 4.2.1.35). Catalysed by 3-isopropylmalate/(R)-2-methylmalate dehydratase large subunit: FORC2_3443; 3-isopropylmalate/(R)-2-methylmalate dehydratase small subunit: FORC2_3444.
3. 2-Methylmaleate <=> D-erythro-3-Methylmalate. 2-Methylmaleate + H2O <=> D-erythro-3-Methylmalate (R03898, EC 4.2.1.35). Catalysed by 3-isopropylmalate/(R)-2-methylmalate dehydratase large subunit: FORC2_3443; 3-isopropylmalate/(R)-2-methylmalate dehydratase small subunit: FORC2_3444.
4. D-erythro-3-Methylmalate <=> 2-Oxobutanoate. 2-Oxobutanoate + CO2 + NADH + H+ <=> D-erythro-3-Methylmalate + NAD+ (R00994, EC 1.1.1.85). Catalysed by 3-isopropylmalate dehydrogenase: FORC2_3442.

## Ascorbate degradation, ascorbate => D-xylulose-5P (module M00550, partly present)
1. Ascorbate <=> L-Ascorbate 6-phosphate. Protein N(pi)-phospho-L-histidine + Ascorbate <=> Protein histidine + L-Ascorbate 6-phosphate (R07671, EC 2.7.1.194). Catalysed by ascorbate PTS system EIIA or EIIAB component: FORC2_1377; ascorbate PTS system EIIB component: FORC2_1376; ascorbate PTS system EIIC component: FORC2_1375.
2. L-Ascorbate 6-phosphate <=> 3-Dehydro-L-gulonate 6-phosphate. Reaction R07677. No gene is listed for this step.
3. 3-Dehydro-L-gulonate 6-phosphate <=> L-Xylulose 5-phosphate. Reaction R07125. No gene is listed for this step.
4. L-Xylulose 5-phosphate <=> L-Ribulose 5-phosphate. L-Ribulose 5-phosphate <=> L-Xylulose 5-phosphate (R03244, EC 5.1.3.22). Catalysed by L-ribulose-5-phosphate 3-epimerase: FORC2_3271.
5. L-Ribulose 5-phosphate <=> D-Xylulose 5-phosphate (R05850, EC 5.1.3.4). Catalysed by L-ribulose-5-phosphate 4-epimerase: FORC2_1999, FORC2_3265.

## C10-C20 isoprenoid biosynthesis, bacteria (module M00364, partly present)
1. Dimethylallyl diphosphate + Isopentenyl diphosphate <=> Geranyl diphosphate. Dimethylallyl diphosphate + Isopentenyl diphosphate <=> Diphosphate + Geranyl diphosphate (R01658, EC 2.5.1.1). Catalysed by farnesyl diphosphate synthase: FORC2_3114.
2. Geranyl diphosphate + Isopentenyl diphosphate <=> trans,trans-Farnesyl diphosphate. Geranyl diphosphate + Isopentenyl diphosphate <=> Diphosphate + trans,trans-Farnesyl diphosphate (R02003, EC 2.5.1.10). Catalysed by farnesyl diphosphate synthase: FORC2_3114.
3. trans,trans-Farnesyl diphosphate + Isopentenyl diphosphate <=> Geranylgeranyl diphosphate. Reaction R02061. No gene is listed for this step.

## Acylglycerol degradation (module M00098, partly present)
1. Triacylglycerol <=> 1,2-Diacyl-sn-glycerol. Triacylglycerol + H2O <=> 1,2-Diacyl-sn-glycerol + Fatty acid (R02250, EC 3.1.1.3). Catalysed by triacylglycerol lipase: FORC2_1818.
2. 1,2-Diacyl-sn-glycerol <=> 1-Acylglycerol. 1,2-Diacyl-sn-glycerol + H2O <=> 1-Acylglycerol + Fatty acid (R02687, EC 3.1.1.3). Catalysed by triacylglycerol lipase: FORC2_1818.
3. 1-Acylglycerol <=> Glycerol. Reaction R01351. No gene is listed for this step.

## Guanine ribonucleotide degradation, GMP => Urate (module M00959, partly present)
1. GMP <=> Guanosine. GMP + H2O <=> Guanosine + Orthophosphate (R01227, EC 3.1.3.5, 3.1.3.-). Catalysed by 5'-nucleotidase: FORC2_2966; 5'/3'-nucleotidase: FORC2_3327; 5'-nucleotidase / UDP-sugar diphosphatase: FORC2_3037; GMP/IMP 5'-nucleotidase: FORC2_0210.
2. Guanosine <=> Guanine. Guanosine + Orthophosphate <=> Guanine + alpha-D-Ribose 1-phosphate (R02147, EC 2.4.2.1). Catalysed by purine-nucleoside phosphorylase: FORC2_2683; purine-nucleoside phosphorylase: FORC2_3518; purine-nucleoside/S-methyl-5'-thioadenosine phosphorylase / adenosine deaminase: FORC2_3216; purine/pyrimidine-nucleoside phosphorylase: FORC2_3143.
3. Guanine <=> Xanthine. Reaction R01676. No gene is listed for this step.
4. Xanthine <=> Urate. Reaction R02103 or R02107. No gene is listed for this step.

## GDP-DDmanHep biosynthesis, sedoheptulose-7P => GDP-DDmanHep (module M01028, partly present)
1. Sedoheptulose 7-phosphate <=> D-glycero-alpha-D-manno-Heptose 7-phosphate (R09769, EC 5.3.1.28). Catalysed by D-sedoheptulose 7-phosphate isomerase: FORC2_3179.
2. D-glycero-alpha-D-manno-Heptose 7-phosphate <=> D-glycero-alpha-D-manno-Heptose 1,7-bisphosphate. Reaction R09770. No gene is listed for this step.
3. D-glycero-alpha-D-manno-Heptose 1,7-bisphosphate <=> D-glycero-alpha-D-manno-Heptose 1-phosphate. D-glycero-alpha-D-manno-Heptose 1,7-bisphosphate + H2O <=> D-glycero-alpha-D-manno-Heptose 1-phosphate + Orthophosphate (R09771, EC 3.1.3.83). Catalysed by D-glycero-D-manno-heptose 1,7-bisphosphate phosphatase: FORC2_0898.
4. D-glycero-alpha-D-manno-Heptose 1-phosphate <=> GDP-D-glycero-alpha-D-manno-heptose. Reaction R09772. No gene is listed for this step.

## Further reactions
* 3-Hydroxypropionyl-CoA <=> Propenoyl-CoA. 3-Hydroxypropionyl-CoA <=> Propenoyl-CoA + H2O (R03045, EC 4.2.1.17). Catalysed by 3-hydroxyacyl-CoA dehydrogenase / enoyl-CoA hydratase / 3-hydroxybutyryl-CoA epimerase: FORC2_1327; 3-hydroxyacyl-CoA dehydrogenase / enoyl-CoA hydratase / 3-hydroxybutyryl-CoA epimerase / enoyl-CoA isomerase: FORC2_3835.
* Propenoyl-CoA <=> Propanoyl-CoA. Propanoyl-CoA + NADP+ <=> Propenoyl-CoA + NADPH + H+ (R00919, EC 1.3.1.-). Catalysed by acrylyl-CoA reductase (NADPH): FORC2_0395.
* (R)-Methylmalonyl-CoA <=> Succinyl-CoA (R00833, EC 5.4.99.2). Catalysed by methylmalonyl-CoA mutase: FORC2_2240.
